A KEGG organism pathway
Organism: Actinoplanes sp. OR16 (Prokaryotes > Bacteria > Actinomycetota > Actinoplanes)
Genes are placed on KEGG's reference pathway by orthology. The organism may not use every step.
Only part of this genome's gene assignments is listed here.

## Reaction sequence 1
1) D-Galactose <=> alpha-D-Galactose (R10619, EC 5.1.3.3). Catalysed by aldose 1-epimerase: galM_1 (ACTI_24680), galM_2 (ACTI_44180), ACTI_68050.
2) alpha-D-Galactose => alpha-D-Galactose 1-phosphate. ATP + alpha-D-Galactose <=> ADP + alpha-D-Galactose 1-phosphate (R01092, EC 2.7.1.6). Catalysed by galactokinase: galK (ACTI_14920).
3) alpha-D-Galactose 1-phosphate + UDP-glucose <=> UDP-alpha-D-galactose + D-Glucose 1-phosphate. UDP-glucose + alpha-D-Galactose 1-phosphate <=> D-Glucose 1-phosphate + UDP-alpha-D-galactose (R00955, EC 2.7.7.12). Catalysed by UDPglucose--hexose-1-phosphate uridylyltransferase: galT (ACTI_28050).
4) UDP-alpha-D-galactose <=> UDP-glucose. UDP-glucose <=> UDP-alpha-D-galactose (R00291, EC 5.1.3.2). Catalysed by UDP-glucose 4-epimerase: ACTI_83670.

## Further reactions
D-Tagatose 6-phosphate <=> D-Tagatose 1,6-bisphosphate. D-Tagatose 6-phosphate + ATP <=> D-Tagatose 1,6-bisphosphate + ADP (R03236, EC 2.7.1.11). Catalysed by ATP-dependent phosphofructokinase / diphosphate-dependent phosphofructokinase: pfkA1 (ACTI_35620).
D-Tagatose 1,6-bisphosphate <=> Glycerone phosphate + D-Glyceraldehyde 3-phosphate (R01069, EC 4.1.2.40). Catalysed by tagatose 1,6-diphosphate aldolase GatY/KbaY: ACTI_64230.
D-Galactose <=> D-Tagatose (R13545, EC 5.3.1.4). Catalysed by L-arabinose isomerase: araA_1 (ACTI_48010), araA_2 (ACTI_77180).
Lactose => alpha-D-Glucose + D-Galactose. Lactose + H2O <=> alpha-D-Glucose + D-Galactose (R01678, EC 3.2.1.23). Catalysed by beta-galactosidase: ACTI_00080.
Galactan => D-Galactose. Galactan + H2O <=> D-Galactose + Galactan (R01105, EC 3.2.1.23). Catalysed by beta-galactosidase: ACTI_00080; beta-galactosidase: ACTI_05050.
alpha-D-Galactosyl-(1->3)-1D-myo-inositol <=> D-Galactose + myo-Inositol. alpha-D-Galactosyl-(1->3)-1D-myo-inositol + H2O <=> myo-Inositol + D-Galactose (R01194, EC 3.2.1.22). Catalysed by alpha-galactosidase: galA_1 (ACTI_05010), galA_2 (ACTI_50850), galA_3 (ACTI_73390).
Raffinose => Sucrose. Raffinose + H2O <=> D-Galactose + Sucrose (R01103, EC 3.2.1.22). Catalysed by alpha-galactosidase: galA_1, galA_2, galA_3.
Sucrose => D-Glucose + D-Fructose. Sucrose + H2O <=> D-Fructose + D-Glucose (R00801, EC 3.2.1.10, 3.2.1.20). Catalysed by oligo-1,6-glucosidase: ACTI_06230; alpha-glucosidase: ACTI_56790.
Melibiose => D-Galactose + D-Glucose. Melibiose + H2O <=> D-Galactose + D-Glucose (R01101, EC 3.2.1.22). Catalysed by alpha-galactosidase: galA_1, galA_2, galA_3.
Stachyose => D-Galactose + Raffinose. Stachyose + H2O <=> Raffinose + D-Galactose (R03634, EC 3.2.1.22). Catalysed by alpha-galactosidase: galA_1, galA_2, galA_3.
D-Gal alpha 1->6D-Gal alpha 1->6D-Glucose => Melibiose + D-Galactose. D-Gal alpha 1->6D-Gal alpha 1->6D-Glucose + H2O <=> D-Galactose + Melibiose (R05549, EC 3.2.1.22). Catalysed by alpha-galactosidase: galA_1, galA_2, galA_3.
D-Glucose 1-phosphate <=> UDP-glucose. UTP + D-Glucose 1-phosphate <=> Diphosphate + UDP-glucose (R00289, EC 2.7.7.9). Catalysed by UTP--glucose-1-phosphate uridylyltransferase: ACTI_15400.
D-Glucose 1-phosphate <=> alpha-D-Glucose 6-phosphate (R00959, EC 5.4.2.2). Catalysed by phosphoglucomutase: ACTI_71510.
3-beta-D-Galactosyl-sn-glycerol <=> Glycerol + D-Galactose. 3-beta-D-Galactosyl-sn-glycerol + H2O <=> D-Galactose + Glycerol (R01104, EC 3.2.1.22). Catalysed by alpha-galactosidase: galA_1, galA_2, galA_3.
Epimelibiose <=> D-Mannose + D-Galactose. Epimelibiose + H2O <=> D-Mannose + D-Galactose (R01329, EC 3.2.1.22). Catalysed by alpha-galactosidase: galA_1, galA_2, galA_3.
Melibiitol <=> D-Sorbitol + D-Galactose. Melibiitol + H2O <=> D-Sorbitol + D-Galactose (R02926, EC 3.2.1.22). Catalysed by alpha-galactosidase: galA_1, galA_2, galA_3.

Name of this pathway: Galactose metabolism - Actinoplanes sp. OR16
KEGG pathway acte00052
Class: Metabolism > Carbohydrate metabolism

## Modules complete in this genome
Galactose degradation, Leloir pathway, galactose => alpha-D-glucose-1P (M00632)
UDP-Gal biosynthesis, Gal => UDP-Gal (M00554)
